salmonella_fbc (opencobra/cobrapy): Histidine Metabolism
Organism: Salmonella enterica subsp. enterica serovar Typhimurium str. LT2
12 reactions and 11 genes.

- ATP + alpha-D-Ribose-5-phosphate → 5-Phospho-alpha-D-ribose-1-diphosphate + AMP + H in the cytoplasm. phosphoribosylpyrophosphate synthetase (EC 2.7.6.1), encoded by prsA.
- ATP + 5-Phospho-alpha-D-ribose-1-diphosphate → 1-5-Phosphoribosyl-ATP + Diphosphate in the cytoplasm. ATP phosphoribosyltransferase (EC 2.4.2.17), encoded by hisG.
- 1-5-Phosphoribosyl-ATP + H2O → 1-5-Phosphoribosyl-AMP + Diphosphate + H in the cytoplasm. phosphoribosyl ATP pyrophosphatase (EC 3.6.1.31), encoded by hisI.
- H2O + 1-5-Phosphoribosyl-AMP → 1-5-Phosphoribosyl-5-5-phosphoribosylamino-methylideneaminoimidazole-4-carboxamide in the cytoplasm. phosphoribosyl AMP cyclohydrolase (EC 3.5.4.19), encoded by hisI.
- 1-5-Phosphoribosyl-5-5-phosphoribosylamino-methylideneaminoimidazole-4-carboxamide ⇌ 5-5-phospho-1-deoxyribulos-1-ylamino-methylideneamino-1-5-phosphoribosyl-imidazole-4-carboxamide in the cytoplasm. 1 5 phosphoribosyl 5 5 phosphoribosylamino methylideneamino imidazole 4 carboxamide isomerase (EC 5.3.1.16), encoded by hisA.
- 5-5-phospho-1-deoxyribulos-1-ylamino-methylideneamino-1-5-phosphoribosyl-imidazole-4-carboxamide + L-Glutamine → H + D-erythro-1-Imidazol-4-yl-glycerol-3-phosphate + 5-Amino-1-5-Phospho-D-ribosyl-imidazole-4-carboxamide + L-Glutamate in the cytoplasm. Imidazole glycerol 3 phosphate synthase (EC 2.4.2.-, 4.1.3.-, 4.3.2.), encoded by hisH and hisF.
- D-erythro-1-Imidazol-4-yl-glycerol-3-phosphate → 3-Imidazol-4-yl-2-oxopropyl-phosphate + H2O in the cytoplasm. imidazoleglycerol phosphate dehydratase (EC 4.2.1.19), encoded by hisB.
- 3-Imidazol-4-yl-2-oxopropyl-phosphate + L-Glutamate → L-Histidinol-phosphate + 2-Oxoglutarate in the cytoplasm. histidinol phosphate transaminase (EC 2.6.1.9), encoded by hisC.
- L-Histidinol-phosphate + H2O → Phosphate + L-Histidinol in the cytoplasm. histidinol phosphatase (EC 3.1.3.15), encoded by hisB.
- 2 Nicotinamide-adenine-dinucleotide + L-Histidinol + H2O → 2 Nicotinamide-adenine-dinucleotide--reduced + 3 H + L-Histidine in the cytoplasm. histidinol dehydrogenase (EC 1.1.1.23), encoded by hisD.
- H2O + 4-Imidazolone-5-propanoate → N-Formimino-L-glutamate in the cytoplasm. 4 Imidazolone 5 propanoate propionase, encoded by hutI.
- N-Formimino-L-glutamate + H2O → Formamide + L-Glutamate in the cytoplasm. N Formimino L glutamate formiminohydrolase, encoded by hutG.